phaeogem Ectocarpus sp3 FEMALE: heme b biosynthesis II (oxygen-independent)
Organism: Ectocarpus
3 reactions and 7 genes.

1. Protoporphyrin ferro-lyase (PROTOHEMEFERROCHELAT-RXN)
   protoheme + 2 H+ <-> protoporphyrin IX + Fe2+  (cytosol)
   Genes: (Ecto_sp3_F_contig4623_11851_1) or (Ecto_sp3_F_contig1438_3172_1)

2. Uroporphyrinogen-III carboxy-lyase (UROGENDECARBOX-RXN)
   uroporphyrinogen-III + 4 H+ -> coproporphyrinogen III + 4 CO2  (cytosol)
   Genes: (Ecto_sp3_F_contig65_14561_1) or (Ecto_sp3_F_contig7559_15715_1) or (Ecto_sp3_F_contig6500_14564_1) or (Ecto_sp3_F_contig3697_10250_1)

3. coproporphyrinogen-III:S-adenosyl-L-methionine (HEMN-RXN)
   2 S-adenosyl-L-methionine + coproporphyrinogen III -> protoporphyrinogen IX + 2 CO2 + 2 L-methionine + 2 5'-deoxyadenosine  (cytosol)
   Genes: Ecto_sp3_F_contig20896_6250_1

Genes: Ecto_sp3_F_contig20896_6250_1, Ecto_sp3_F_contig4623_11851_1, Ecto_sp3_F_contig1438_3172_1, Ecto_sp3_F_contig65_14561_1, Ecto_sp3_F_contig7559_15715_1, Ecto_sp3_F_contig6500_14564_1, Ecto_sp3_F_contig3697_10250_1